Fructose and mannose metabolism in Enterococcus faecalis B56765
Subsystem of AGORA2 Enterococcus faecalis B56765, a genome-scale metabolic model of Enterococcus faecalis B56765, version 2.01. It holds 11 reactions and 9 genes.

1. D-Fructose 1-Phosphate D-Glyceraldehyde-3-Phosphate-Lyase, EC 4.1.2.13
   D-Fructose 1-phosphate <=> Dihydroxyacetone phosphate + D-Glyceraldehyde  (cytosol)
   Genes: Q97_RS12265
   Rhea 30854; KEGG R02568; MetaNetX MNXR99460

2. Rhamnulose-1-phosphate aldolase, EC 4.1.2.19
   L-Rhamnulose 1-phosphate <=> Dihydroxyacetone phosphate + (S)-lactaldehyde  (cytosol)
   Genes: Q97_RS13565
   MetaNetX MNXR84117

3. Hexokinase (D-Mannose:ATP), EC 2.7.1.1, 2.7.1.7
   ATP + D-Mannose => ADP + H+ + D-Mannose 6-phosphate  (cytosol)
   Rhea 11031; KEGG R01326; MetaNetX MNXR95795

4. Mannose-6-Phosphate Isomerase, EC 5.3.1.8
   D-Mannose 6-phosphate <=> D-Fructose 6-phosphate  (cytosol)
   Genes: Q97_RS06065
   KEGG R01819; MetaNetX MNXR101382

5. mannitol-1-phosphate 5-dehydrogenase, EC 1.1.1.17
   D-Mannitol 1-phosphate + NAD+ <=> D-Fructose 6-phosphate + H+ + NADH  (cytosol)
   Genes: Q97_RS13450
   MetaNetX MNXR83262

6. sorbitol-6-phosphate dehydrogenase, EC 1.1.1.140
   NAD+ + D-Sorbitol 6-phosphate <=> D-Fructose 6-phosphate + H+ + NADH  (cytosol)
   Genes: Q97_RS19120
   MetaNetX MNXR84172

7. Phosphomannomutase, EC 5.4.2.8
   D-Mannose 1-phosphate <=> D-Mannose 6-phosphate  (cytosol)
   Genes: Q97_RS06875
   Rhea 11143; KEGG R01818; MetaNetX MNXR101729

8. L-rhamnose isomerase, EC 5.3.1.14
   L-Rhamnose <=> L-Rhamnulose  (cytosol)
   Genes: Q97_RS13560
   MetaNetX MNXR4630

9. rhamnulokinase, EC 2.7.1.5
   ATP + L-Rhamnulose => ADP + H+ + L-Rhamnulose 1-phosphate  (cytosol)
   Genes: Q97_RS13555
   MetaNetX MNXR4631

10. xylose isomerase, EC 5.3.1.5
   D-glucose <=> D-Fructose  (cytosol)
   Genes: Q97_RS14265
   MetaNetX MNXR93649

11. Hexokinase (D-Fructose:ATP), EC 2.7.1.1, 2.7.1.4
   ATP + D-Fructose => ADP + D-Fructose 6-phosphate + H+  (cytosol)
   KEGG R00867; MetaNetX MNXR100614

Genes: Q97_RS12265, Q97_RS13450, Q97_RS06065, Q97_RS06875, Q97_RS13560, Q97_RS13555, Q97_RS13565, Q97_RS19120, Q97_RS14265